SRR9222001.asm1 (Gibbons-Lab/2021_microbiome_course_data): Terpenoid backbone biosynthesis
Organism: an organism or community that the file does not name
3 reactions and 3 genes.
The model file names no subsystems; reactions are grouped by the subsystem or pathway that their identifiers have in BiGG, VMH, KEGG or MetaCyc, so a group may be only a fragment of its pathway.

reaction | equation | compartment | EC | gene rule | PMID
GGTT: Geranylgeranyltranstransferase | Geranylgeranyl diphosphate + Isopentenyl diphosphate => All trans Pentaprenyl diphosphate + Diphosphate | cytosol | 2.5.1.81 | k141_298_36 or k141_82_88 | -
PPTT: Trans pentaprenyltranstransferase | Isopentenyl diphosphate + All trans Pentaprenyl diphosphate => All trans Hexaprenyl diphosphate + Diphosphate | cytosol | 2.5.1.- | k141_298_36 | -
MECDPDH_syn: 2C-methyl-D-erythritol 2,4 cyclodiphosphate dehydratase | 2-C-methyl-D-erythritol 2,4-cyclodiphosphate + NADPH => 1-hydroxy-2-methyl-2-(E)-butenyl 4-diphosphate + H2O + NADP+ | cytosol | - | k141_285_6 | -